SRR9220250.asm1 (Gibbons-Lab/2021_microbiome_course_data): Transport
Organism: an organism or community that the file does not name
159 reactions and 107 genes.
The model file names no subsystems; reactions are grouped by the subsystem or pathway that their identifiers have in BiGG, VMH, KEGG or MetaCyc, so a group may be only a fragment of its pathway.

- 2-Phosphoglycolate [extracellular space] + H+ [extracellular space] <=> 2-Phosphoglycolate [cytosol] + H+ [cytosol]. 2 Phosphoglycolate transport inout via proton symport, no gene assigned.
- 3 methylbutanoic acid [cytosol] + H+ [cytosol] <=> 3 methylbutanoic acid [extracellular space] + H+ [extracellular space]. 3 methylbutanoic acid transport H symport, no gene assigned.
- Trans 4 Hydroxy L proline [extracellular space] <=> Trans 4 Hydroxy L proline [cytosol]. Trans-4-Hydroxy-L-proline transport (transport mechanism unknown - evidence from biolog data), no gene assigned.
- Acetoacetate [extracellular space] <=> Acetoacetate [cytosol]. Acetoacetate transport (transport mechanism unknown - evidence from biolog data), no gene assigned.
- N-Acetyl-D-glucosamine [extracellular space] + Phosphoenolpyruvate [cytosol] => N-Acetyl-D-glucosamine 6-phosphate [cytosol] + Pyruvate [cytosol]. N-Acetyl-D-glucosamine transport via PEP:Pyr PTS, encoded by k141_24_30 or k141_50_10 or (k141_24_30 and k141_50_10).
- D-Galactose [extracellular space] + Phosphoenolpyruvate [cytosol] <=> D-Galactose 6-phosphate [cytosol] + Pyruvate [cytosol]. Galactose transport via PTS, encoded by k141_50_10.
- L-Alanine [extracellular space] + ATP [cytosol] + H2O [cytosol] => ADP [cytosol] + L-Alanine [cytosol] + H+ [cytosol] + Phosphate [cytosol]. L-alanine transport via ABC system, encoded by k141_30_17 or k141_51_3 or k141_73_54 or k141_83_5 or (k141_68_43 and k141_68_44 and k141_68_45 and k141_68_46).
- Arbutin 6-phosphate [extracellular space] <=> Arbutin 6-phosphate [cytosol]. ARBT6Pt, no gene assigned.
- Arbutin [extracellular space] + Phosphoenolpyruvate [cytosol] => Arbutin 6-phosphate [cytosol] + Pyruvate [cytosol]. Arbutin transport via PEPPyr PTS, encoded by k141_50_10 or (k141_24_30 and k141_50_10).
- L-Arabinose [extracellular space] + ATP [cytosol] + H2O [cytosol] => ADP [cytosol] + L-Arabinose [cytosol] + H+ [cytosol] + Phosphate [cytosol]. L-arabinose transport via ABC system (EC 3.6.3.17), encoded by k141_80_33 or (k141_1_10 and k141_64_20 and k141_90_171).
- L-Arabinose [extracellular space] + H+ [extracellular space] => L-Arabinose [cytosol] + H+ [cytosol]. L-arabinose transport via proton symport, encoded by k141_1_11 or k141_24_29.
- L-Ascorbate [extracellular space] + Phosphoenolpyruvate [cytosol] => L-ascorbate-6-phosphate [cytosol] + Pyruvate [cytosol]. L-ascorbate transport via PEP:Pyr PTS, encoded by k141_50_10.
- Arsenite [cytosol] <=> Arsenite [extracellular space]. Arsenite transport via diffusion (extracellular to cytoplasm), no gene assigned.
- L-Aspartate [extracellular space] + ATP [cytosol] + H2O [cytosol] => ADP [cytosol] + L-Aspartate [cytosol] + H+ [cytosol] + Phosphate [cytosol]. L-aspartate transport via ABC system (EC 3.6.3.21), encoded by k141_30_17 or k141_51_3 or k141_73_54 or k141_83_5 or (k141_30_17 and k141_73_54).
- Beta-Alanine [extracellular space] + H+ [extracellular space] => Beta-Alanine [cytosol] + H+ [cytosol]. Beta Alanine transport in via proton symport, encoded by k141_17_20.
- ATP [cytosol] + Biotin [extracellular space] + H2O [cytosol] => ADP [cytosol] + Biotin [cytosol] + H+ [cytosol] + Phosphate [cytosol]. Biotin ABC transporter, encoded by k141_73_89.
- ATP [cytosol] + Calcium [cytosol] + H2O [cytosol] => ADP [cytosol] + Calcium [extracellular space] + H+ [cytosol] + Phosphate [cytosol]. Calcium efflux  via ABC system (EC 3.6.3.8), encoded by k141_84_1.
- ATP [cytosol] + Cadmium [cytosol] + H2O [cytosol] => ADP [cytosol] + Cadmium [extracellular space] + H+ [cytosol] + Phosphate [cytosol]. Cadmium transport out via ABC system (EC 3.6.3.3, 3.6.3.46), encoded by k141_33_11.
- ATP [cytosol] + Cellobiose [extracellular space] + H2O [cytosol] => ADP [cytosol] + Cellobiose [cytosol] + H+ [cytosol] + Phosphate [cytosol]. Cellobiose transport via ATP transporter, encoded by k141_22_57 and k141_51_19 and k141_67_34.
- ATP [cytosol] + Choline [extracellular space] + H2O [cytosol] => ADP [cytosol] + Choline [cytosol] + H+ [cytosol] + Phosphate [cytosol]. Choline transport via ABC system, encoded by k141_46_68 or (k141_46_10 and k141_4_15 and k141_4_27).
- CoA [extracellular space] <=> CoA [cytosol]. COAt, no gene assigned.
- ATP [cytosol] + L-Cysteine [extracellular space] + H2O [cytosol] => ADP [cytosol] + L-Cysteine [cytosol] + H+ [cytosol] + Phosphate [cytosol]. L-cysteine transport via ABC system (EC 3.6.3.21), encoded by k141_30_17 or k141_51_3 or k141_73_54 or k141_83_5 or (k141_73_52 and k141_73_54).
- D-Alanine [extracellular space] + H+ [extracellular space] => D-Alanine [cytosol] + H+ [cytosol]. D-alanine transport via proton symport, encoded by k141_62_17 or k141_62_21.
- Dextrin [extracellular space] + H+ [extracellular space] => Dextrin [cytosol] + H+ [cytosol]. Dextrin transport in via proton symport, no gene assigned.
- Ala L asp L [extracellular space] + ATP [cytosol] + H2O [cytosol] => ADP [cytosol] + Ala L asp L [cytosol] + H+ [cytosol] + Phosphate [cytosol]. Dipeptide transport via ABC system  ala asp, encoded by k141_22_60 and k141_81_1 and k141_81_38.
- ATP [cytosol] + Gly glu L [extracellular space] + H2O [cytosol] => ADP [cytosol] + Gly glu L [cytosol] + H+ [cytosol] + Phosphate [cytosol]. Dipeptide transport via ABC system  gly glu, encoded by k141_22_60 and k141_81_1 and k141_81_38.
- ATP [cytosol] + H2O [cytosol] + Met L ala L C8H16N2O3S [extracellular space] => ADP [cytosol] + H+ [cytosol] + Met L ala L C8H16N2O3S [cytosol] + Phosphate [cytosol]. Dipeptide transport via ABC system  met ala, encoded by k141_22_60 and k141_81_1 and k141_81_38.
- ATP [cytosol] + Gly asp L [extracellular space] + H2O [cytosol] => ADP [cytosol] + Gly asp L [cytosol] + H+ [cytosol] + Phosphate [cytosol]. Dipeptide transport via ABC system  gly asp, encoded by k141_22_60 and k141_81_1 and k141_81_38.
- ATP [cytosol] + Gly pro L C7H12N2O3 [extracellular space] + H2O [cytosol] => ADP [cytosol] + Gly pro L C7H12N2O3 [cytosol] + H+ [cytosol] + Phosphate [cytosol]. Dipeptide transport via ABC system  gly pro L, encoded by k141_22_60 and k141_81_1 and k141_81_38.
- ATP [cytosol] + Cys Gly [extracellular space] + H2O [cytosol] => ADP [cytosol] + Cys Gly [cytosol] + H+ [cytosol] + Phosphate [cytosol]. Dipeptide transport via ABC system  cgly, encoded by k141_22_60 and k141_81_1 and k141_81_38.
- Ala L glu L [extracellular space] + ATP [cytosol] + H2O [cytosol] => ADP [cytosol] + Ala L glu L [cytosol] + H+ [cytosol] + Phosphate [cytosol]. Dipeptide transport via ABC system  ala glu, encoded by k141_22_60 and k141_81_1 and k141_81_38.
- ATP [cytosol] + Gly asn L [extracellular space] + H2O [cytosol] => ADP [cytosol] + Gly asn L [cytosol] + H+ [cytosol] + Phosphate [cytosol]. Dipeptide transport via ABC system  gly asn, encoded by k141_22_60 and k141_81_1 and k141_81_38.
- 5'-deoxyribose [cytosol] => 5'-deoxyribose [extracellular space]. 5-Deoxy-D-ribose transport by diffusion, no gene assigned.
- H+ [extracellular space] + D-Serine [extracellular space] => H+ [cytosol] + D-Serine [cytosol]. D-serine transport via proton symport, encoded by k141_62_17 or k141_62_21.
- 1-deoxy-D-xylulose [extracellular space] <=> 1-deoxy-D-xylulose [periplasm]. 1-deoxy-d-xyluose transport, no gene assigned.
- ATP [cytosol] + Fe2+ [extracellular space] + H2O [cytosol] => ADP [cytosol] + Fe2+ [cytosol] + H+ [cytosol] + Phosphate [cytosol]. Iron (II) transport via ABC system, encoded by k141_28_9 or k141_47_3 or k141_61_38 or k141_67_45.
- ATP [cytosol] + Iron (Fe3+) [extracellular space] + H2O [cytosol] => ADP [cytosol] + Iron (Fe3+) [cytosol] + H+ [cytosol] + Phosphate [cytosol]. Iron (III) transport via ABC system (EC 3.6.3.30), encoded by k141_24_75 or k141_28_9 or k141_47_3 or k141_50_87 or k141_51_15 or k141_90_45.
- Iron (Fe3+) [extracellular space] <=> Iron (Fe3+) [cytosol]. Ferric iron uptake, plasma membrane, encoded by k141_60_36.
- ATP [cytosol] + 2 Citrate [extracellular space] + Iron (Fe3+) [extracellular space] + H2O [cytosol] => ADP [cytosol] + 2 Citrate [cytosol] + Iron (Fe3+) [cytosol] + H+ [cytosol] + Phosphate [cytosol]. Iron  III  dicitrate transport via ABC system, encoded by k141_47_3 or k141_68_7.
- D-Fructose [extracellular space] + Phosphoenolpyruvate [cytosol] => D-Fructose 1-phosphate [cytosol] + Pyruvate [cytosol]. D-fructose transport via PEP:Pyr PTS, encoded by k141_50_10.
- D-Fructose [periplasm] + H+ [periplasm] => D-Fructose [cytosol] + H+ [cytosol]. D-fructose transport in via proton symport (periplasm), encoded by k141_24_29.
- Galactitol [extracellular space] + Phosphoenolpyruvate [cytosol] => Galactitol 1-phosphate [cytosol] + Pyruvate [cytosol]. Galactitol transport via PEP:Pyr PTS, encoded by k141_50_10.
- ATP [cytosol] + D-Galactose [extracellular space] + H2O [cytosol] => ADP [cytosol] + D-Galactose [cytosol] + H+ [cytosol] + Phosphate [cytosol]. D-galactose transport via ABC system (EC 3.6.3.17), encoded by k141_24_37 or k141_30_4.
- D-Galactose [extracellular space] + H+ [extracellular space] => D-Galactose [cytosol] + H+ [cytosol]. D galactose transport in via proton symport, encoded by k141_18_2 or k141_24_29.
- D-Glucosamine [extracellular space] + Phosphoenolpyruvate [cytosol] => D-Glucosamine 6-phosphate [cytosol] + Pyruvate [cytosol]. D-glucosamine transport via PEP:Pyr PTS, encoded by k141_24_30 or k141_50_10.
- ATP [cytosol] + D-Glucose [extracellular space] + H2O [cytosol] => ADP [cytosol] + D-Glucose [cytosol] + H+ [cytosol] + Phosphate [cytosol]. D-glucose transport via ABC system (EC 3.6.3.17), encoded by k141_24_37 or (k141_60_6 and k141_80_30) or (k141_60_6 and k141_87_1) or (k141_1_10 and k141_68_27 and k141_87_1 and k141_87_29).
- D-Glucose [extracellular space] + Phosphoenolpyruvate [cytosol] => D-Glucose 6-phosphate [cytosol] + Pyruvate [cytosol]. D-glucose transport via PEP:Pyr PTS, encoded by k141_24_30 or k141_50_10 or (k141_24_30 and k141_50_10).
- ATP [cytosol] + L-Glutamine [extracellular space] + H2O [cytosol] => ADP [cytosol] + L-Glutamine [cytosol] + H+ [cytosol] + Phosphate [cytosol]. L-glutamine transport via ABC system (EC 3.6.3.21), encoded by k141_30_17 or k141_51_3 or k141_73_54 or k141_83_5 or k141_90_142 or (k141_30_16 and k141_90_142) or (k141_30_17 and k141_83_6) or (k141_73_53 and k141_83_5) or (k141_30_15 and k141_30_16 and k141_30_17 and k141_73_54) or (k141_73_51 and k141_73_52 and k141_73_53 and k141_73_54).
- ATP [cytosol] + Beta-1,3/1,4-glucan (Barley, n=6, Glc beta1->3,4 Glc) [extracellular space] + H2O [cytosol] => ADP [cytosol] + Beta-1,3/1,4-glucan (Barley, n=6, Glc beta1->3,4 Glc) [cytosol] + H+ [cytosol] + Phosphate [cytosol]. Glucan transport via ATP transporter, no gene assigned.
- ATP [cytosol] + Beta-1,3/1,4-glucan (Barley, n=4, Glc beta1->3,4 Glc) [extracellular space] + H2O [cytosol] => ADP [cytosol] + Beta-1,3/1,4-glucan (Barley, n=4, Glc beta1->3,4 Glc) [cytosol] + H+ [cytosol] + Phosphate [cytosol]. Glucan transport via ATP transporter, no gene assigned.
- ATP [cytosol] + L-Glutamate [extracellular space] + H2O [cytosol] => ADP [cytosol] + L-Glutamate [cytosol] + H+ [cytosol] + Phosphate [cytosol]. L-glutamate transport via ABC system (EC 3.6.3.21), encoded by k141_30_17 or k141_51_3 or k141_73_54 or k141_83_5 or (k141_30_17 and k141_73_54) or (k141_30_17 and k141_83_6).
- ATP [cytosol] + Glycine betaine [extracellular space] + H2O [cytosol] => ADP [cytosol] + Glycine betaine [cytosol] + H+ [cytosol] + Phosphate [cytosol]. Glycine betaine transport via ABC system, encoded by k141_46_68 or k141_77_13 or (k141_46_10 and k141_4_15 and k141_4_27).
- ATP [cytosol] + Glycerol 3-phosphate [extracellular space] + H2O [cytosol] => ADP [cytosol] + Glycerol 3-phosphate [cytosol] + H+ [cytosol] + Phosphate [cytosol]. Sn-Glycerol 3-phosphate transport via ABC system (EC 3.6.3.20), encoded by (k141_1_10 and k141_62_8) or (k141_24_37 and k141_68_27 and k141_87_1).
- ATP [cytosol] + Glycine [periplasm] + H2O [cytosol] => ADP [cytosol] + Glycine [cytosol] + H+ [cytosol] + Phosphate [cytosol]. Glycine transport via ABC system, encoded by (k141_30_15 and k141_30_17 and k141_73_53) or (k141_68_43 and k141_68_44 and k141_68_45 and k141_68_46).
- ATP [cytosol] + Reduced glutathione [extracellular space] + H2O [cytosol] => ADP [cytosol] + Reduced glutathione [cytosol] + H+ [cytosol] + Phosphate [cytosol]. Glutathione transport, encoded by k141_81_38 or (k141_22_58 and k141_81_38) or (k141_22_60 and k141_81_38) or (k141_30_17 and k141_73_54) or (k141_73_52 and k141_73_54) or (k141_22_58 and k141_22_60 and k141_81_38) or (k141_81_38 and k141_90_166 and k141_90_167).
- Hydrogen sulfide [cytosol] <=> Hydrogen sulfide [extracellular space]. H2s transport (diffusion), spontaneous (no gene).
- ATP [cytosol] + H2O [cytosol] + Hexanesulfonate [extracellular space] => ADP [cytosol] + H+ [cytosol] + Hexanesulfonate [cytosol] + Phosphate [cytosol]. Hexanesulfonate transport via ABC system, encoded by k141_80_71.
- ATP [cytosol] + H2O [cytosol] + L-Histidine [extracellular space] => ADP [cytosol] + H+ [cytosol] + L-Histidine [cytosol] + Phosphate [cytosol]. L-histidine transport via ABC system (EC 3.6.3.21), encoded by k141_30_17 or k141_51_3 or k141_73_54 or k141_83_5.
- H+ [extracellular space] + L-Histidine [extracellular space] => H+ [cytosol] + L-Histidine [cytosol]. L histidine reversible transport via proton symport, encoded by k141_17_20.
- 4-Amino-5-hydroxymethyl-2-methylpyrimidine [extracellular space] + ATP [cytosol] + H2O [cytosol] => 4-Amino-5-hydroxymethyl-2-methylpyrimidine [cytosol] + ADP [cytosol] + H+ [cytosol] + Phosphate [cytosol]. Hydroxymethl pyrimidine phosphate ABC transport, encoded by k141_90_77.
- ATP [cytosol] + H2O [cytosol] + L-Isoleucine [extracellular space] => ADP [cytosol] + H+ [cytosol] + L-Isoleucine [cytosol] + Phosphate [cytosol]. L-isoleucine transport via ABC system, encoded by k141_30_17 or k141_51_3 or k141_73_54 or k141_83_5 or (k141_68_43 and k141_68_44 and k141_68_45 and k141_68_46).
- H+ [extracellular space] + L-Isoleucine [extracellular space] => H+ [cytosol] + L-Isoleucine [cytosol]. L isoleucine reversible transport via proton symport, encoded by k141_24_66 or k141_61_15 or (k141_24_65 and k141_24_66).
- Myo-Inositol [extracellular space] <=> Myo-Inositol [cytosol]. Myo-Inositol transport (transport mechanism unknown - evidence from biolog data), no gene assigned.
- ATP [cytosol] + H2O [cytosol] + Myo-Inositol [extracellular space] => ADP [cytosol] + H+ [cytosol] + Myo-Inositol [cytosol] + Phosphate [cytosol]. Inositol transport in via ABC transport, encoded by k141_87_1.
- H+ [extracellular space] + Myo-Inositol [extracellular space] => H+ [cytosol] + Myo-Inositol [cytosol]. Inositol transport in via proton symport, encoded by k141_24_29 or k141_81_8.
- ATP [cytosol] + H2O [cytosol] + Lactose [extracellular space] => ADP [cytosol] + H+ [cytosol] + Lactose [cytosol] + Phosphate [cytosol]. Lactose transport via ABC system (import), encoded by (k141_60_6 and k141_80_30) or (k141_85_2 and k141_90_177).
- L-Cysteate [extracellular space] + ATP [cytosol] + H2O [cytosol] => L-Cysteate [cytosol] + ADP [cytosol] + H+ [cytosol] + Phosphate [cytosol]. Cysteate transport via ABC system, encoded by k141_80_71.
- ATP [cytosol] + H2O [cytosol] + L-Leucine [extracellular space] => ADP [cytosol] + H+ [cytosol] + L-Leucine [cytosol] + Phosphate [cytosol]. L-leucine transport via ABC system, encoded by k141_30_17 or k141_51_3 or k141_73_54 or k141_83_5 or (k141_68_43 and k141_68_44 and k141_68_45 and k141_68_46).
- L-Leucine [periplasm] + Sodium [periplasm] <=> L-Leucine [cytosol] + Sodium [cytosol]. L-leucine transport in via sodium symport, encoded by k141_61_15.
- H+ [extracellular space] + L-Leucine [extracellular space] => H+ [cytosol] + L-Leucine [cytosol]. L leucine reversible transport via proton symport, encoded by k141_24_66 or k141_61_15 or k141_90_156 or (k141_24_65 and k141_24_66).
- H+ [extracellular space] + Lipoate [extracellular space] => H+ [cytosol] + Lipoate [cytosol]. Lipoate transport via proton symport, encoded by k141_83_49.
- ATP [cytosol] + H2O [cytosol] + Laminaribiose [extracellular space] => ADP [cytosol] + H+ [cytosol] + Laminaribiose [cytosol] + Phosphate [cytosol]. Laminoribiose transport via ABC-transporter, encoded by k141_24_37.
- ATP [cytosol] + H2O [cytosol] + Maltoheptaose [extracellular space] => ADP [cytosol] + H+ [cytosol] + Maltoheptaose [cytosol] + Phosphate [cytosol]. MALTHPabc, encoded by k141_60_6 and k141_87_1.
- ATP [cytosol] + H2O [cytosol] + Maltohexaose [extracellular space] => ADP [cytosol] + H+ [cytosol] + Maltohexaose [cytosol] + Phosphate [cytosol]. Maltohexaose transport via ABC system, encoded by k141_82_6 and k141_87_1 and k141_90_171.
- ATP [cytosol] + H2O [cytosol] + Maltotriose [extracellular space] => ADP [cytosol] + H+ [cytosol] + Maltotriose [cytosol] + Phosphate [cytosol]. Maltotriose transport via ABC system (EC 3.6.3), encoded by k141_24_37 or (k141_82_6 and k141_87_1 and k141_90_171).
- ATP [cytosol] + H2O [cytosol] + Maltose [extracellular space] => ADP [cytosol] + H+ [cytosol] + Maltose [cytosol] + Phosphate [cytosol]. Maltose transport via ABC system (EC 3.6.3.19), encoded by k141_24_37 or k141_87_1 or (k141_1_11 and k141_60_5) or (k141_24_37 and k141_68_27) or (k141_60_5 and k141_60_6) or (k141_60_6 and k141_80_30) or (k141_60_6 and k141_87_1) or (k141_68_27 and k141_82_13) or (k141_82_6 and k141_90_171) or (k141_1_10 and k141_68_27 and k141_87_1 and k141_87_29).
- Maltose [extracellular space] + Phosphoenolpyruvate [cytosol] => Maltose 6'-phosphate [cytosol] + Pyruvate [cytosol]. Maltose transport via PEP:Pyr PTS, encoded by k141_24_30 or k141_50_10.
- D-Malate [extracellular space] <=> D-Malate [cytosol]. D-Malate transport (transport mechanism unknown - evidence from biolog data), no gene assigned.
- ATP [cytosol] + H2O [cytosol] + Mannobiose (beta-1,4) [extracellular space] => ADP [cytosol] + H+ [cytosol] + Mannobiose (beta-1,4) [cytosol] + Phosphate [cytosol]. Mannobiose transport via ABC transporter, encoded by k141_22_57 and k141_51_19 and k141_67_34.
- ATP [cytosol] + H2O [cytosol] + Mannotriose (beta-1,4) [extracellular space] => ADP [cytosol] + H+ [cytosol] + Mannotriose (beta-1,4) [cytosol] + Phosphate [cytosol]. Mannotriose transport via ABC transporter, encoded by k141_22_57 and k141_51_19 and k141_67_34.
- D-Mannose [extracellular space] + Phosphoenolpyruvate [cytosol] => D-Mannose 6-phosphate [cytosol] + Pyruvate [cytosol]. D-mannose transport via PEP:Pyr PTS, encoded by k141_50_10.
- ATP [cytosol] + H2O [cytosol] + Melibiose [extracellular space] => ADP [cytosol] + H+ [cytosol] + Melibiose [cytosol] + Phosphate [cytosol]. Melibiose transport via ABC system (import), encoded by k141_24_37.
- ATP [cytosol] + H2O [cytosol] + D-Methionine [extracellular space] => ADP [cytosol] + H+ [cytosol] + D-Methionine [cytosol] + Phosphate [cytosol]. D-methionine transport via ABC system, encoded by k141_46_9 or (k141_46_10 and k141_46_9) or (k141_46_9 and k141_50_114) or (k141_30_17 and k141_73_54 and k141_83_6) or (k141_46_10 and k141_46_8 and k141_46_9).
- ATP [cytosol] + H2O [cytosol] + L-Methionine Sulfoxide [extracellular space] => ADP [cytosol] + H+ [cytosol] + L-Methionine Sulfoxide [cytosol] + Phosphate [cytosol]. L-Methionine S-oxide transport via ABC system, encoded by k141_46_10 or (k141_46_10 and k141_46_8).
- ATP [cytosol] + H2O [cytosol] + L-methionine-R-sulfoxide [extracellular space] => ADP [cytosol] + H+ [cytosol] + L-methionine-R-sulfoxide [cytosol] + Phosphate [cytosol]. L-Methionine R-oxide transport via ABC system, encoded by k141_46_10 or (k141_46_10 and k141_46_8).
- ATP [cytosol] + H2O [cytosol] + L methionine R oxide [extracellular space] => ADP [cytosol] + H+ [cytosol] + L methionine R oxide [cytosol] + Phosphate [cytosol]. L methionine R oxide transport via ABC system, encoded by k141_46_9 or (k141_30_17 and k141_73_54 and k141_83_6).
- ATP [cytosol] + H2O [cytosol] + L Methionine S oxide [extracellular space] => ADP [cytosol] + H+ [cytosol] + L Methionine S oxide [cytosol] + Phosphate [cytosol]. L methionine S oxide transport via ABC system, encoded by k141_46_9 or (k141_30_17 and k141_73_54 and k141_83_6).
- ATP [cytosol] + H2O [cytosol] + L-Methionine [extracellular space] => ADP [cytosol] + H+ [cytosol] + L-Methionine [cytosol] + Phosphate [cytosol]. L-methionine transport via ABC system, encoded by k141_30_17 or k141_46_10 or k141_46_9 or k141_51_3 or k141_73_54 or k141_83_5 or (k141_46_10 and k141_46_9) or (k141_30_17 and k141_73_54 and k141_83_6) or (k141_46_10 and k141_46_8 and k141_46_9).
- D-Mannitol 1-phosphate [extracellular space] <=> D-Mannitol 1-phosphate [cytosol]. D-Mannitol 1-phosphate transport (transport mechanism unknown - evidence from biolog data), no gene assigned.
- D-Mannitol [extracellular space] + Phosphoenolpyruvate [cytosol] => D-Mannitol 1-phosphate [cytosol] + Pyruvate [cytosol]. Mannitol transport via PEP:Pyr PTS, encoded by k141_50_10.
- ATP [cytosol] + H2O [cytosol] + Methanesulfonate [extracellular space] => ADP [cytosol] + H+ [cytosol] + Methanesulfonate [cytosol] + Phosphate [cytosol]. Methanesulfonate transport via ABC system, encoded by k141_80_71.
- ATP [cytosol] + H2O [cytosol] + Nickel [extracellular space] => ADP [cytosol] + H+ [cytosol] + Nickel [cytosol] + Phosphate [cytosol]. Nickel transport via ABC system (EC 3.6.3.24), encoded by k141_46_9 or k141_81_40 or k141_90_167 or (k141_22_58 and k141_81_40).
- Oxalate [extracellular space] <=> Oxalate [cytosol]. OXAt_1, no gene assigned.
- H+ [extracellular space] + L-Phenylalanine [extracellular space] => H+ [cytosol] + L-Phenylalanine [cytosol]. L phenylalanine reversible transport via proton symport, encoded by k141_62_21 or (k141_62_17 and k141_86_38).
- ATP [cytosol] + H2O [cytosol] + Phosphate [extracellular space] => ADP [cytosol] + H+ [cytosol] + 2 Phosphate [cytosol]. Phosphate transport via ABC system (EC 3.6.3.27), encoded by k141_50_113 or k141_50_114 or k141_50_115 or (k141_50_113 and k141_50_115) or (k141_50_114 and k141_50_115) or (k141_50_112 and k141_50_114 and k141_50_115) or (k141_50_113 and k141_50_114 and k141_50_115) or (k141_50_112 and k141_50_113 and k141_50_114 and k141_50_115).
- Propanoyl phosphate [extracellular space] <=> Propanoyl phosphate [cytosol]. Propanoyl phosphate transport (transport mechanism unknown - evidence from biolog data), no gene assigned.
- ATP [cytosol] + H2O [cytosol] + Diphosphate [extracellular space] => ADP [cytosol] + H+ [cytosol] + Phosphate [cytosol] + Diphosphate [cytosol]. Diphosphate transport in via ABC system, encoded by k141_50_115.
- H+ [extracellular space] + Diphosphate [extracellular space] => H+ [cytosol] + Diphosphate [cytosol]. Diphosphate transporter,, encoded by k141_46_63.
- ATP [cytosol] + H2O [cytosol] + Proline-histidine-glutamine tripeptide [extracellular space] => ADP [cytosol] + H+ [cytosol] + Phosphate [cytosol] + Proline-histidine-glutamine tripeptide [cytosol]. Tripeptide Opp3 transport, encoded by k141_22_57 and k141_22_60 and k141_81_38.
- ATP [cytosol] + H2O [cytosol] + L-Proline [extracellular space] => ADP [cytosol] + H+ [cytosol] + Phosphate [cytosol] + L-Proline [cytosol]. L-proline transport via ABC system, encoded by k141_30_17 or k141_51_3 or k141_73_54 or k141_77_13 or k141_83_5.
- ATP [cytosol] + H2O [cytosol] + Putrescine [extracellular space] => ADP [cytosol] + H+ [cytosol] + Phosphate [cytosol] + Putrescine [cytosol]. Putrescine transport via ABC system (EC 3.6.3.31), encoded by k141_4_27 or k141_50_87 or k141_77_13 or k141_80_38 or (k141_50_87 and k141_60_5).
- Agmatine [periplasm] + Putrescine [cytosol] <=> Agmatine [cytosol] + Putrescine [periplasm]. Agmatine/putrescine antiporter (periplasm), encoded by k141_62_17.
- H+ [extracellular space] + Riboflavin C17H20N4O6 [extracellular space] => H+ [cytosol] + Riboflavin C17H20N4O6 [cytosol]. Riboflavin transport in via proton symport, encoded by k141_73_89.
- L-Rhamnose [extracellular space] <=> L-Rhamnose [cytosol]. L-Rhamnose transport (transport mechanism unknown - evidence from biolog data), no gene assigned.
- ATP [cytosol] + H2O [cytosol] + L-Rhamnose [extracellular space] => ADP [cytosol] + H+ [cytosol] + Phosphate [cytosol] + L-Rhamnose [cytosol]. L-rhamnose transport (ATP-dependent), encoded by k141_22_57 and k141_81_38 and k141_81_41.
- ATP [cytosol] + H2O [cytosol] + Serine-glutamine-glycine tripeptide [extracellular space] => ADP [cytosol] + H+ [cytosol] + Phosphate [cytosol] + Serine-glutamine-glycine tripeptide [cytosol]. Tripeptide transport, encoded by k141_22_57 and k141_22_60 and k141_81_38.
- ATP [cytosol] + H2O [cytosol] + L-Serine [periplasm] => ADP [cytosol] + H+ [cytosol] + Phosphate [cytosol] + L-Serine [cytosol]. L-serine transport via ABC system (periplasm), encoded by k141_68_43 and k141_68_44 and k141_68_45 and k141_68_46.
- H+ [extracellular space] + L-Serine [extracellular space] => H+ [cytosol] + L-Serine [cytosol]. L serine reversible transport via proton symport, encoded by k141_62_17 or k141_62_21.
- H+ [extracellular space] + Shikimate [extracellular space] => H+ [cytosol] + Shikimate [cytosol]. SKMt2, encoded by k141_64_41.
- ATP [cytosol] + H2O [cytosol] + Iron bound extracellular staphyloferrin B [extracellular space] => ADP [cytosol] + Fe2+ [cytosol] + H+ [cytosol] + Phosphate [cytosol] + Staphyloferrin B [cytosol]. Siderophore Mediated Iron Acquisition: Staphyloferrin A transport via ABC, encoded by k141_47_3.
- Staphyloferrin B [cytosol] => Staphyloferrin B [extracellular space]. STFRNBt, no gene assigned.
- ATP [cytosol] + H2O [cytosol] + Iron bound extracellular staphyloferrin A [extracellular space] => ADP [cytosol] + Fe2+ [cytosol] + H+ [cytosol] + Phosphate [cytosol] + Staphyloferrin A [cytosol]. Siderophore Mediated Iron Acquisition: Staphyloferrin B transport via ABC, encoded by k141_47_3.
- ATP [cytosol] + H2O [cytosol] + Staphyloferrin A [cytosol] => ADP [cytosol] + H+ [cytosol] + Phosphate [cytosol] + Staphyloferrin A [extracellular space]. Siderophore Mediated Iron Acquisition: Staphyloferrin A export, encoded by k141_47_3.
- ATP [cytosol] + H2O [cytosol] + Spermidine [extracellular space] => ADP [cytosol] + H+ [cytosol] + Phosphate [cytosol] + Spermidine [cytosol]. Spermidine transport via ABC system (EC 3.6.3.31), encoded by k141_4_27 or k141_50_87 or k141_60_5 or k141_77_13 or k141_80_38.
- ATP [cytosol] + H2O [cytosol] + Sucrose [periplasm] => ADP [cytosol] + H+ [cytosol] + Phosphate [cytosol] + Sucrose [cytosol]. Sucrose ABC transporter (periplasm), encoded by k141_1_11 and k141_60_5 and k141_87_1.
- Phosphoenolpyruvate [cytosol] + Sucrose [extracellular space] => Pyruvate [cytosol] + Sucrose 6-phosphate [cytosol]. Sucrose transport via PEP:Pyr PTS, encoded by k141_24_30 or k141_50_10 or (k141_24_30 and k141_50_10).
- ATP [cytosol] + H2O [cytosol] + Sulfate [extracellular space] => ADP [cytosol] + H+ [cytosol] + Phosphate [cytosol] + Sulfate [cytosol]. Sulfate transport via ABC system (EC 3.6.3.25), encoded by k141_50_87 or k141_90_142 or (k141_50_87 and k141_68_27).
- Sulfur [extracellular space] <=> Sulfur [cytosol]. Sulfur diffusion, spontaneous (no gene).
- Succinate [cytosol] + L-tartrate [extracellular space] <=> Succinate [extracellular space] + L-tartrate [cytosol]. Tartrate/succinate antiporter, no gene assigned.
- ATP [cytosol] + H2O [cytosol] + Taurine [extracellular space] => ADP [cytosol] + H+ [cytosol] + Phosphate [cytosol] + Taurine [cytosol]. Taurine transport via ABC system (EC 3.6.3.36), encoded by k141_10_13 or k141_80_71.
- ATP [cytosol] + H2O [cytosol] + Thiamin [extracellular space] => ADP [cytosol] + H+ [cytosol] + Phosphate [cytosol] + Thiamin [cytosol]. Thiamine transport via ABC system, encoded by k141_90_77.
- H+ [extracellular space] + L-Threonine [extracellular space] => H+ [cytosol] + L-Threonine [cytosol]. L threonine reversible transport via proton symport, encoded by k141_62_21.
- ATP [cytosol] + H2O [cytosol] + Trehalose [extracellular space] => ADP [cytosol] + H+ [cytosol] + Phosphate [cytosol] + Trehalose [cytosol]. Trehalose  transport via ABC system, encoded by k141_24_37 or (k141_60_6 and k141_87_1).
- Phosphoenolpyruvate [cytosol] + Trehalose [extracellular space] => Pyruvate [cytosol] + Alpha,alpha'-Trehalose 6-phosphate [cytosol]. Trehalose transport via PEP:Pyr PTS (EC 2.7.1.69), encoded by k141_50_10.
- H+ [extracellular space] + L-Tryptophan [extracellular space] => H+ [cytosol] + L-Tryptophan [cytosol]. L tryptophan reversible transport via proton symport, encoded by k141_62_17 or k141_62_21.
- ATP [cytosol] + H2O [cytosol] + Thiosulfate [extracellular space] => ADP [cytosol] + H+ [cytosol] + Phosphate [cytosol] + Thiosulfate [cytosol]. Thiosulfate transport via ABC system (EC 3.6.3.25), encoded by k141_90_142.
- H+ [extracellular space] + L-Tyrosine [extracellular space] => H+ [cytosol] + L-Tyrosine [cytosol]. L tyrosine reversible transport via proton symport, encoded by k141_62_17 or k141_62_21.
- H+ [extracellular space] + Urate [extracellular space] => H+ [cytosol] + Urate [cytosol]. Urate permease, encoded by k141_67_11.
- H+ [extracellular space] + Uracil [extracellular space] => H+ [cytosol] + Uracil [cytosol]. Uracil transport in via proton symport, encoded by k141_46_57.
- ATP [cytosol] + H2O [cytosol] + L-Valine [extracellular space] => ADP [cytosol] + H+ [cytosol] + Phosphate [cytosol] + L-Valine [cytosol]. L-valine transport via ABC system, encoded by k141_30_17 or k141_51_3 or k141_73_54 or k141_83_5 or (k141_68_43 and k141_68_44 and k141_68_45 and k141_68_46).
- H+ [extracellular space] + L-Valine [extracellular space] => H+ [cytosol] + L-Valine [cytosol]. L valine reversible transport via proton symport, encoded by k141_24_66 or k141_61_15 or k141_90_156 or (k141_24_65 and k141_24_66).
- H+ [extracellular space] + Xanthine [extracellular space] => H+ [cytosol] + Xanthine [cytosol]. Xanthine transport in via proton symport, encoded by k141_67_11.
- ATP [cytosol] + H2O [cytosol] + Xylotriose [extracellular space] => ADP [cytosol] + H+ [cytosol] + Phosphate [cytosol] + Xylotriose [cytosol]. Xylotriose ABC transport, encoded by k141_67_16.
- ATP [cytosol] + H2O [cytosol] + Xylan (4 backbone units, 1 glcur side chain) [extracellular space] => ADP [cytosol] + H+ [cytosol] + Phosphate [cytosol] + Xylan (4 backbone units, 1 glcur side chain) [cytosol]. Oligo-xylan ABC transport, encoded by k141_67_16 or (k141_22_57 and k141_81_38).
- ATP [cytosol] + H2O [cytosol] + Xylobiose [extracellular space] => ADP [cytosol] + H+ [cytosol] + Phosphate [cytosol] + Xylobiose [cytosol]. Xylobiose ABC transport, encoded by k141_67_16.
- ATP [cytosol] + H2O [cytosol] + D-Xylose [extracellular space] => ADP [cytosol] + H+ [cytosol] + Phosphate [cytosol] + D-Xylose [cytosol]. D-xylose transport via ABC system, encoded by k141_67_16 or (k141_22_57 and k141_81_38) or (k141_30_3 and k141_68_13).
- H+ [extracellular space] + D-Xylose [extracellular space] => H+ [cytosol] + D-Xylose [cytosol]. D-xylose transport in via proton symport, encoded by k141_1_11 or k141_24_29.
- Folate [extracellular space] => Folate [cytosol]. Facilitated diffusion, encoded by k141_73_89.
- R Acetoin [extracellular space] + ATP [cytosol] + H2O [cytosol] => R Acetoin [cytosol] + ADP [cytosol] + H+ [cytosol] + Phosphate [cytosol]. Acetoin transport via ABC system, encoded by k141_46_34 or (k141_90_140 and k141_90_142 and k141_90_45).
- R Acetoin [cytosol] + ATP [cytosol] + H2O [cytosol] => R Acetoin [extracellular space] + ADP [cytosol] + H+ [cytosol] + Phosphate [cytosol]. Acetoin efflux  via ABC system, encoded by k141_90_140 and k141_90_142 and k141_90_45.
- Cadmium [cytosol] + H+ [extracellular space] + Potassium [extracellular space] => Cadmium [extracellular space] + H+ [cytosol] + Potassium [cytosol]. Cadminum transport out via antiport, encoded by k141_1_33.
- Potassium [extracellular space] <=> Potassium [cytosol]. Potassium transport via uniport (facilitated diffusion), encoded by k141_87_10.
- Potassium [cytosol] + Ammonium [extracellular space] => Potassium [extracellular space] + Ammonium [cytosol]. Ammonium transport out via K+ antiport, encoded by k141_60_17.
- H+ [extracellular space] + Potassium [extracellular space] + Zinc [cytosol] => H+ [cytosol] + Potassium [cytosol] + Zinc [extracellular space]. Zinc transport out via antiport, encoded by k141_1_33.
- ATP [cytosol] + H2O [cytosol] + Zinc [extracellular space] => ADP [cytosol] + H+ [cytosol] + Phosphate [cytosol] + Zinc [cytosol]. Zinc transport via ABC system (EC 3.6.3.5), encoded by k141_10_13 or k141_47_2 or k141_50_12 or k141_51_15 or k141_90_167 or k141_90_45.
- Co2+ [cytosol] <=> Co2+ [extracellular space]. Cobalt (Co+2) transport via diffusion (extracellular to cytoplasm), encoded by k141_16_7.
- ATP [cytosol] + Co2+ [extracellular space] + H2O [cytosol] => ADP [cytosol] + Co2+ [cytosol] + H+ [cytosol] + Phosphate [cytosol]. Cobalt transport via ABC system, encoded by k141_10_9 or k141_73_89 or k141_77_13 or k141_90_167 or k141_90_77.
- ATP [cytosol] + Copper [extracellular space] + H2O [cytosol] => ADP [cytosol] + Copper [cytosol] + H+ [cytosol] + Phosphate [cytosol]. Copper transport via ABC system (EC 3.6.3.4), encoded by k141_50_12.
- ATP [cytosol] + Copper [cytosol] + H2O [cytosol] => ADP [cytosol] + Copper [extracellular space] + H+ [cytosol] + Phosphate [cytosol]. Copper export via ATPase (EC 3.6.3.4), encoded by k141_50_12.
- ATP [cytosol] + H2O [cytosol] + Magnesium [extracellular space] => ADP [cytosol] + H+ [cytosol] + Magnesium [cytosol] + Phosphate [cytosol]. Magnesium transport via ABC system (EC 3.6.3.2), encoded by k141_16_7.
- Magnesium [cytosol] <=> Magnesium [extracellular space]. Magnesium transport in/out via permease (no H+), encoded by k141_16_7.
- ATP [cytosol] + H2O [cytosol] + Manganese [extracellular space] => ADP [cytosol] + H+ [cytosol] + Manganese [cytosol] + Phosphate [cytosol]. Manganese transport via ABC system (EC 3.6.3.35), encoded by k141_47_2 or k141_61_2 or k141_90_45.
- ATP [cytosol] + H2O [cytosol] + Manganese [cytosol] => ADP [cytosol] + H+ [cytosol] + Manganese [extracellular space] + Phosphate [cytosol]. T0034b (EC 3.6.3.35), encoded by k141_47_2.
- H+ [extracellular space] + Manganese [extracellular space] => H+ [cytosol] + Manganese [cytosol]. Manganese transport in via proton symport, encoded by k141_80_24.
- 2 H+ [extracellular space] + Manganese [cytosol] => 2 H+ [cytosol] + Manganese [extracellular space]. Mn2t, encoded by k141_80_24.
- ATP [cytosol] + H2O [cytosol] + Molybdate [extracellular space] => ADP [cytosol] + H+ [cytosol] + Molybdate [cytosol] + Phosphate [cytosol]. Molybdate transport via ABC system (EC 3.6.3.29), encoded by k141_51_15 or k141_77_13.
- ATP [cytosol] + H2O [cytosol] + Molybdate [cytosol] => ADP [cytosol] + H+ [cytosol] + Molybdate [extracellular space] + Phosphate [cytosol]. T06232b (EC 3.6.3.29), encoded by k141_51_15.
- ATP [cytosol] + H2O [cytosol] + D-Ribose [extracellular space] => ADP [cytosol] + H+ [cytosol] + Phosphate [cytosol] + D-Ribose [cytosol]. D-ribose transport via ABC system (EC 3.6.3.17), encoded by (k141_30_1 and k141_68_12) or (k141_30_2 and k141_68_12) or (k141_60_6 and k141_80_30) or (k141_60_6 and k141_87_1) or (k141_30_1 and k141_30_3 and k141_30_4) or (k141_30_1 and k141_30_4 and k141_68_12) or (k141_30_2 and k141_30_4 and k141_68_12) or (k141_1_10 and k141_68_27 and k141_87_1 and k141_87_29).
- ATP [cytosol] + H2O [cytosol] + D-Ribose [cytosol] => ADP [cytosol] + H+ [cytosol] + Phosphate [cytosol] + D-Ribose [extracellular space]. D ribose transport out via ABC system, encoded by k141_30_1 and k141_30_4 and k141_68_12.